One subsystem of 1262845.0 (lanl/friendlyNets), a genome-scale metabolic model of Clostridium sp. CAG:91: 9 reactions and 11 genes.
The model file names no subsystems; reactions are grouped by the subsystem or pathway that their identifiers have in BiGG, VMH, KEGG or MetaCyc, so a group may be only a fragment of its pathway.

reaction | equation | compartment | EC | gene rule | PMID
ATP:oxaloacetate carboxy-lyase (transphosphorylating;phosphoenolpyruvate-forming) | Oxaloacetate + ATP → CO2 + Phosphoenolpyruvate + ADP | cytosol | 4.1.1.49 | CDD00555.1 | -
ATP:pyruvate 2-O-phosphotransferase | ATP + Pyruvate → ADP + Phosphoenolpyruvate + H+ | cytosol | 2.7.1.40 | CDC99090.1 | -
D-Glyceraldehyde-3-phosphate:NAD+ oxidoreductase(phosphorylating) | Glyceraldehyde3-phosphate + NAD + Phosphate ⇌ 1,3-Bisphospho-D-glycerate + NADH + H+ | cytosol | 1.2.1.12, 1.2.1.59 | CDD01967.1 | -
ATP:3-phospho-D-glycerate 1-phosphotransferase | ATP + 3-Phosphoglycerate ⇌ ADP + 1,3-Bisphospho-D-glycerate | cytosol | 2.7.2.3 | CDD01971.1 | -
beta-D-Glucose 6-phosphate ketol-isomerase | beta-D-Glucose 6-phosphate ⇌ D-fructose-6-phosphate | cytosol | 5.3.1.9 | CDD01039.1 | -
D-glyceraldehyde-3-phosphate aldose-ketose-isomerase | Glyceraldehyde3-phosphate ⇌ Glycerone-phosphate | cytosol | 5.3.1.1 | CDD01973.1 | -
2-Phospho-D-glycerate 2,3-phosphomutase | 2-Phospho-D-glycerate ⇌ 3-Phosphoglycerate | cytosol | 5.4.2.1, 5.4.2.11, 5.4.2.12 | CDD01722.1 | -
pyruvate:thiamin diphosphate acetaldehydetransferase (decarboxylating) | TPP + Pyruvate + H+ → 2-Hydroxyethyl-ThPP + CO2 | cytosol | 1.2.4.1, 2.2.1.6, 4.1.1.1 | (CDD00210.1 or CDD00212.1) and (CDD03085.1 or CDD00208.1) | -
2-phospho-D-glycerate hydro-lyase (phosphoenolpyruvate-forming) | 2-Phospho-D-glycerate → H2O + Phosphoenolpyruvate | cytosol | 4.2.1.11 | - | -

Genes: CDD00555.1, CDC99090.1, CDD01967.1, CDD01039.1, CDD01973.1, CDD01971.1, CDD01722.1, CDD00210.1, CDD00212.1, CDD03085.1, CDD00208.1

Subsystem: Glycolysis / Gluconeogenesis